Transport reactions in Homo sapiens (part 2 of 22)
Subsystem of Generic genome-scale metabolic model of Homo sapiens (lalith747/se23ucab012-imat-metabolic-pipeline), a genome-scale metabolic model of Homo sapiens. It holds 4018 reactions and 538 genes.

- AKG [extracellular] + Glutarate [cytosol] <=> AKG [cytosol] + Glutarate [extracellular]. Transport of Glutarate, Extracellular, Antiport, encoded by SLC22A8.
- 5-hydroxytryptophol [extracellular] + AKG [cytosol] <=> 5-hydroxytryptophol [cytosol] + AKG [extracellular]. Transport by Oat1/Oat3 into Extracellular Space, encoded by SLC22A8 or SLC22A6. PMID 14737013.
- AKG [extracellular] + (R)-2-hydroxyglutarate [cytosol] <=> AKG [cytosol] + (R)-2-hydroxyglutarate [extracellular]. Transport of (R)-2-hydroxyglutarate, extracellular, antiport (2-oxoglutarate), encoded by SLC22A6. PMID 18365245.
- 3 Na+ [extracellular] + (R)-2-hydroxyglutarate [extracellular] => 3 Na+ [cytosol] + (R)-2-hydroxyglutarate [cytosol]. Transport of (R)-2-hydroxyglutarate, sodium symport (NaDC3), encoded by SLC13A3. PMID 18365245, 21264516.
- estrone 3-sulfate [extracellular] + (R)-2-hydroxyglutarate [cytosol] => estrone 3-sulfate [cytosol] + (R)-2-hydroxyglutarate [extracellular]. transport of (R)-2-hydroxyglutarate and estrone 3-sulfate (cytosol to extracellular), encoded by SLC22A11. PMID 18365245.
- estrone 3-sulfate [extracellular] + glutathionyl-leukotriene C4 [cytosol] + HCO3- [cytosol] <=> estrone 3-sulfate [cytosol] + glutathionyl-leukotriene C4 [extracellular] + HCO3- [extracellular]. transport of estrone 3-sulfate (cytosol to extracellular), encoded by SLCO1B1. PMID 14579113, 11076396.
- estrone 3-sulfate [extracellular] + HCO3- [cytosol] + S-glutathionyl-2-4-dinitrobenzene [cytosol] <=> estrone 3-sulfate [cytosol] + HCO3- [extracellular] + S-glutathionyl-2-4-dinitrobenzene [extracellular]. transport of estrone 3-sulfate (cytosol to extracellular), encoded by SLCO1B1. PMID 14579113, 11076396.
- estrone 3-sulfate [extracellular] + HCO3- [cytosol] + S-glutathionyl-ethacrynic acid [cytosol] <=> estrone 3-sulfate [cytosol] + HCO3- [extracellular] + S-glutathionyl-ethacrynic acid [extracellular]. transport of estrone 3-sulfate (cytosol to extracellular), encoded by SLCO1B1. PMID 14579113, 11076396.
- estrone 3-sulfate [cytosol] <=> estrone 3-sulfate [endoplasmic reticulum]. transport of estrone 3-sulfate (cytosol to endoplasmic reticulum), no gene assigned.
- ATP [cytosol] + estrone 3-sulfate [cytosol] + H2O [cytosol] => ADP [cytosol] + estrone 3-sulfate [extracellular] + H+ [cytosol] + Pi [cytosol]. Estrone-Sulphate Transport by ABCa11, encoded by ABCC11.
- estrone 3-sulfate [extracellular] + HCO3- [cytosol] => estrone 3-sulfate [cytosol] + HCO3- [extracellular]. transport of estrone 3-sulfate (cytosol to extracellular), encoded by SLCO1A2 or SLCO4A1 or SLCO1B3 or SLCO1B1 or SLCO2B1 or SLCO1C1 or SLCO3A1.
- chloride [cytosol] + H+ [cytosol] + HCO3- [extracellular] + Na+ [extracellular] <=> chloride [extracellular] + H+ [extracellular] + HCO3- [cytosol] + Na+ [cytosol]. Bicarbonate Transport (HCl/ (Hcl/NaHCO3 Antiport), encoded by SLC4A8 or SLC4A10. PMID 14722772.
- 2 chloride [extracellular] + H2O [cytosol] => 2 chloride [cytosol] + H2O [extracellular]. Chloride Transport via Hydroxide Antiport (2:1) (EC 2.7.3.2), encoded by SLC26A6. PMID 12759755.
- chloride [cytosol] + K+ [cytosol] => chloride [extracellular] + K+ [extracellular]. transport of chloride (cytosol to extracellular), encoded by SLC12A7 or SLC12A4 or SLC12A5 or SLC12A6. PMID 12739168, 8663127.
- chloride [extracellular] + Na+ [extracellular] + taurine [extracellular] => chloride [cytosol] + Na+ [cytosol] + taurine [cytosol]. Neurotransmitter:Sodium Symporter (Nss) Tcdb:2.A.22.3.3 (EC 2.3.1.86), encoded by SLC6A6. PMID 12719981.
- 3-ureidopropionate [extracellular] + chloride [extracellular] + 2 Na+ [extracellular] <=> 3-ureidopropionate [cytosol] + chloride [cytosol] + 2 Na+ [cytosol]. Transport of 3-Ureidopropionate, no gene assigned.
- 3-ureidopropionate [extracellular] + H+ [extracellular] <=> 3-ureidopropionate [cytosol] + H+ [cytosol]. Transport of 3-Ureidopropionate, no gene assigned.
- 3-ureidopropionate [extracellular] <=> 3-ureidopropionate [cytosol]. Transport of 3-Ureidopropionate, no gene assigned.
- betaine [extracellular] + 2 chloride [extracellular] + 3 Na+ [extracellular] <=> betaine [cytosol] + 2 chloride [cytosol] + 3 Na+ [cytosol]. Betaine Transport by Bgt, encoded by SLC6A12.
- betaine [cytosol] <=> betaine [mitochondria]. transport of betaine (cytosol to mitochondria), no gene assigned.
- 4-aminobutyrate [extracellular] + 2 chloride [extracellular] + 3 Na+ [extracellular] <=> 4-aminobutyrate [cytosol] + 2 chloride [cytosol] + 3 Na+ [cytosol]. GABA Transport by Bgt, encoded by SLC6A12.
- 4-aminobutyrate [cytosol] <=> 4-aminobutyrate [mitochondria]. transport of 4-aminobutyrate (cytosol to mitochondria), no gene assigned.
- 3 4-aminobutyrate [cytosol] + ATP [cytosol] + H2O [cytosol] => 3 4-aminobutyrate [extracellular] + ADP [cytosol] + H+ [cytosol] + Pi [cytosol]. transport of 4-aminobutyrate (cytosol to extracellular), encoded by SLC32A1.
- 4-aminobutyrate [extracellular] + 2 Na+ [extracellular] => 4-aminobutyrate [cytosol] + 2 Na+ [cytosol]. transport of 4-aminobutyrate (cytosol to extracellular), encoded by SLC6A13 or SLC6A12 or SLC6A11 or SLC6A1.
- 4-aminobutyrate [cytosol] <=> 4-aminobutyrate [nucleus]. transport of 4-aminobutyrate (cytosol to nucleus), no gene assigned.
- 4-aminobutyrate [cytosol] + H+ [cytosol] <=> 4-aminobutyrate [lysosome] + H+ [lysosome]. transport of 4-aminobutyrate (cytosol to lysosome), encoded by SLC36A1.
- 4-aminobutyrate [extracellular] + H+ [extracellular] => 4-aminobutyrate [cytosol] + H+ [cytosol]. transport of 4-aminobutyrate (cytosol to extracellular), encoded by SLC36A1.
- 4-aminobutyrate [extracellular] + chloride [extracellular] + 2 Na+ [extracellular] => 4-aminobutyrate [cytosol] + chloride [cytosol] + 2 Na+ [cytosol]. transport of 4-aminobutyrate and chloride (cytosol to extracellular), encoded by SLC6A13 or SLC6A11 or SLC6A1.
- chloride [extracellular] + malonate [cytosol] <=> chloride [cytosol] + malonate [extracellular]. Malonate Transport, Antiport with Chloride, no gene assigned. PMID 3627105.
- chloride [extracellular] + L-cysteate [extracellular] + 2 Na+ [extracellular] <=> chloride [cytosol] + L-cysteate [cytosol] + 2 Na+ [cytosol]. Transport of L-Cysteate, Taurine Transport System, no gene assigned. PMID 4716833.
- 2-methylbutyrylglycine [cytosol] + chloride [cytosol] + 3 Na+ [cytosol] <=> 2-methylbutyrylglycine [extracellular] + chloride [extracellular] + 3 Na+ [extracellular]. 2-Methylbutyrylglycine Transport, Extracellular, encoded by SLC6A5. PMID 16899062, 2345678, 15817498, 12719981.
- 2 chloride [extracellular] + K+ [extracellular] + Na+ [extracellular] => 2 chloride [cytosol] + K+ [cytosol] + Na+ [cytosol]. transport of chloride (cytosol to extracellular), encoded by SLC12A2 or SLC12A1. PMID 12739168, 8640224.
- 3-methylcrotonoylglycine [cytosol] + chloride [cytosol] + 3 Na+ [cytosol] <=> 3-methylcrotonoylglycine [extracellular] + chloride [extracellular] + 3 Na+ [extracellular]. 3-Methyl-Crotonyl-Glycine Transport, Extracellular, encoded by SLC6A5. PMID 20649585, 12719981.
- chloride [extracellular] + 2 Na+ [extracellular] + taurine [extracellular] => chloride [cytosol] + 2 Na+ [cytosol] + taurine [cytosol]. transport of chloride and taurine (cytosol to extracellular), encoded by SLC6A6. PMID 12719981.
- chloride [cytosol] + isovalerylglycine [cytosol] + 3 Na+ [cytosol] <=> chloride [extracellular] + isovalerylglycine [extracellular] + 3 Na+ [extracellular]. Isovalerylglycine Transport, Extracellular, no gene assigned. PMID 20649585, 12719981.
- chloride [extracellular] + glycine [extracellular] + 2 Na+ [extracellular] => chloride [cytosol] + glycine [cytosol] + 2 Na+ [cytosol]. transport of chloride and glycine (cytosol to extracellular), encoded by SLC6A9 or SLC6A14. PMID 12719981.
- chloride [mitochondria] + hydroxide [cytosol] <=> chloride [cytosol] + hydroxide [mitochondria]. Chloride Hydroxide Mitochondrial Transport, no gene assigned.
- chloride [cytosol] <=> chloride [mitochondria]. CLCFTRtm, no gene assigned.
- glycine [lysosome] + H+ [lysosome] <=> glycine [cytosol] + H+ [cytosol]. Transport of Glycine via Proton Symport, Reversible, Lysosomal (EC 2.7.1.31), encoded by SLC36A1. PMID 11390972, 11959859.
- glycine [cytosol] <=> glycine [peroxisome]. transport of glycine (cytosol to peroxisome), encoded by PXMP2. PMID 19352492. PXMP2 forms a non-selective pore in the peroxisomal membrane; Pxmp2-/- mice keep part of this permeability (PMID:19352492)
- glycine [cytosol] <=> glycine [mitochondria]. transport of glycine (cytosol to mitochondria), encoded by SLC25A38. PMID 27476175.
- alanine [cytosol] + glycine [extracellular] <=> alanine [extracellular] + glycine [cytosol]. transport of alanine and glycine (cytosol to extracellular), encoded by SLC7A5 or SLC7A10 or SLC3A2. PMID 14770309, 14770310.
- alanine [extracellular] => alanine [cytosol]. transport of alanine (cytosol to extracellular), encoded by (SLC7A8 and SLC3A2) or SLC7A5 or SLC36A1 or SLC7A10 or SLC7A7. PMID 12930836, 16288981, 911815, 10049700, 10574970, 11389679, 11557028, 11564694, 12824232, 14574404.
- alanine [lysosome] + H+ [lysosome] <=> alanine [cytosol] + H+ [cytosol]. L-Alanine Reversible Transport via Proton Symport, Lysosomal, encoded by SLC36A1. PMID 11390972, 11959859.
- alanine [cytosol] <=> alanine [peroxisome]. transport of alanine (cytosol to peroxisome), encoded by PXMP2. PMID 19352492. PXMP2 forms a non-selective pore in the peroxisomal membrane; Pxmp2-/- mice keep part of this permeability (PMID:19352492)
- alanine [cytosol] <=> alanine [mitochondria]. transport of alanine (cytosol to mitochondria), encoded by SFXN1. PMID 30442778.
- alanine [cytosol] + glutamine [extracellular] <=> alanine [extracellular] + glutamine [cytosol]. transport of alanine and glutamine (cytosol to extracellular), encoded by SLC7A5 or SLC7A10 or SLC3A2. PMID 14770309, 14770310.
- alanine [extracellular] + Na+ [extracellular] => alanine [cytosol] + Na+ [cytosol]. transport of alanine (cytosol to extracellular), encoded by SLC6A15 or SLC1A5 or SLC38A1 or SLC1A4 or SLC38A2 or SLC38A4 or SLC6A19. PMID 12845534, 10823827, 11452978, 15632147.
- alanine [cytosol] + serine [extracellular] <=> alanine [extracellular] + serine [cytosol]. transport of alanine and serine (cytosol to extracellular), encoded by SLC7A5. PMID 14770309, 14770310.
- alanine [extracellular] + H+ [cytosol] + 2 Na+ [extracellular] => alanine [cytosol] + H+ [extracellular] + 2 Na+ [cytosol]. transport of alanine (cytosol to extracellular), encoded by SLC38A5 or SLC38A3.
- alanine [cytosol] + methionine [extracellular] <=> alanine [extracellular] + methionine [cytosol]. transport of alanine and methionine (cytosol to extracellular), encoded by SLC7A5. PMID 14770309, 14770310.
- alanine [cytosol] + tryptophan [extracellular] <=> alanine [extracellular] + tryptophan [cytosol]. transport of alanine and tryptophan (cytosol to extracellular), encoded by SLC7A5. PMID 14770309, 14770310.
- alanine [cytosol] + phenylalanine [extracellular] <=> alanine [extracellular] + phenylalanine [cytosol]. transport of alanine and phenylalanine (cytosol to extracellular), encoded by SLC7A5. PMID 14770309, 14770310.
- alanine [cytosol] + tyrosine [extracellular] <=> alanine [extracellular] + tyrosine [cytosol]. transport of alanine and tyrosine (cytosol to extracellular), encoded by SLC7A5. PMID 14770309, 14770310.
- alanine [cytosol] + cysteine [extracellular] <=> alanine [extracellular] + cysteine [cytosol]. transport of alanine and cysteine (cytosol to extracellular), encoded by SLC7A5. PMID 14770309, 14770310.
- alanine [cytosol] + leucine [extracellular] <=> alanine [extracellular] + leucine [cytosol]. transport of alanine and leucine (cytosol to extracellular), encoded by SLC7A5. PMID 14770309, 14770310.
- alanine [cytosol] + proline [extracellular] <=> alanine [extracellular] + proline [cytosol]. transport of alanine and proline (cytosol to extracellular), encoded by SLC7A5. PMID 14770309, 14770310.
- alanine [cytosol] + asparagine [extracellular] <=> alanine [extracellular] + asparagine [cytosol]. transport of alanine and asparagine (cytosol to extracellular), encoded by SLC7A5. PMID 14770309, 14770310.
- alanine [cytosol] + valine [extracellular] <=> alanine [extracellular] + valine [cytosol]. transport of alanine and valine (cytosol to extracellular), encoded by SLC7A5. PMID 14770309, 14770310.
- alanine [cytosol] + threonine [extracellular] <=> alanine [extracellular] + threonine [cytosol]. transport of alanine and threonine (cytosol to extracellular), encoded by SLC7A5. PMID 14770309, 14770310.
- alanine [cytosol] + homoserine [extracellular] <=> alanine [extracellular] + homoserine [cytosol]. transport of alanine and homoserine (cytosol to extracellular), encoded by SLC7A5. PMID 14770309, 14770310.
- alanine [cytosol] + isoleucine [extracellular] <=> alanine [extracellular] + isoleucine [cytosol]. transport of alanine and isoleucine (cytosol to extracellular), encoded by SLC7A5. PMID 14770309, 14770310.
- alanine [extracellular] + glycine [cytosol] + Na+ [extracellular] => alanine [cytosol] + glycine [extracellular] + Na+ [cytosol]. transport of alanine and glycine (cytosol to extracellular), encoded by SLC7A6 or SLC7A5. PMID 14770309, 14770310.
- alanine [cytosol] + glycine [extracellular] + Na+ [extracellular] => alanine [extracellular] + glycine [cytosol] + Na+ [cytosol]. transport of alanine and glycine (cytosol to extracellular), encoded by SLC7A6 or SLC7A5. PMID 14770309, 14770310.
- alanine [extracellular] + glutamine [cytosol] + Na+ [extracellular] => alanine [cytosol] + glutamine [extracellular] + Na+ [cytosol]. transport of alanine and glutamine (cytosol to extracellular), encoded by SLC7A6 or SLC1A5. PMID 14770309, 14770310.
- alanine [cytosol] + glutamine [extracellular] + Na+ [extracellular] => alanine [extracellular] + glutamine [cytosol] + Na+ [cytosol]. transport of alanine and glutamine (cytosol to extracellular), encoded by SLC1A5. PMID 14770309, 14770310.
- alanine [extracellular] + Na+ [extracellular] + serine [cytosol] => alanine [cytosol] + Na+ [cytosol] + serine [extracellular]. transport of alanine and serine (cytosol to extracellular), encoded by SLC1A5 or SLC1A4. PMID 14770309, 14770310.
- alanine [cytosol] + Na+ [extracellular] + serine [extracellular] => alanine [extracellular] + Na+ [cytosol] + serine [cytosol]. transport of alanine and serine (cytosol to extracellular), encoded by SLC1A5 or SLC1A4. PMID 14770309, 14770310.
- alanine [extracellular] + methionine [cytosol] + Na+ [extracellular] => alanine [cytosol] + methionine [extracellular] + Na+ [cytosol]. transport of alanine and methionine (cytosol to extracellular), encoded by SLC7A5. PMID 14770309, 14770310.
- alanine [cytosol] + methionine [extracellular] + Na+ [extracellular] => alanine [extracellular] + methionine [cytosol] + Na+ [cytosol]. transport of alanine and methionine (cytosol to extracellular), encoded by SLC7A5. PMID 14770309, 14770310.
- alanine [extracellular] + Na+ [extracellular] + tryptophan [cytosol] => alanine [cytosol] + Na+ [cytosol] + tryptophan [extracellular]. transport of alanine and tryptophan (cytosol to extracellular), encoded by SLC7A5. PMID 14770309, 14770310.
- alanine [cytosol] + Na+ [extracellular] + tryptophan [extracellular] => alanine [extracellular] + Na+ [cytosol] + tryptophan [cytosol]. transport of alanine and tryptophan (cytosol to extracellular), encoded by SLC7A6 or SLC7A5. PMID 14770309, 14770310.
- alanine [extracellular] + Na+ [extracellular] + phenylalanine [cytosol] => alanine [cytosol] + Na+ [cytosol] + phenylalanine [extracellular]. transport of alanine and phenylalanine (cytosol to extracellular), encoded by SLC7A5. PMID 14770309, 14770310.
- alanine [cytosol] + Na+ [extracellular] + phenylalanine [extracellular] => alanine [extracellular] + Na+ [cytosol] + phenylalanine [cytosol]. transport of alanine and phenylalanine (cytosol to extracellular), encoded by SLC7A6. PMID 14770309, 14770310.
- alanine [extracellular] + Na+ [extracellular] + tyrosine [cytosol] => alanine [cytosol] + Na+ [cytosol] + tyrosine [extracellular]. transport of alanine and tyrosine (cytosol to extracellular), encoded by SLC7A5. PMID 14770309, 14770310.
- alanine [cytosol] + Na+ [extracellular] + tyrosine [extracellular] => alanine [extracellular] + Na+ [cytosol] + tyrosine [cytosol]. transport of alanine and tyrosine (cytosol to extracellular), no gene assigned. PMID 14770309, 14770310.
- alanine [extracellular] + cysteine [cytosol] + Na+ [extracellular] => alanine [cytosol] + cysteine [extracellular] + Na+ [cytosol]. transport of alanine and cysteine (cytosol to extracellular), encoded by SLC1A5 or SLC1A4. PMID 14770309, 14770310.
- alanine [cytosol] + cysteine [extracellular] + Na+ [extracellular] => alanine [extracellular] + cysteine [cytosol] + Na+ [cytosol]. transport of alanine and cysteine (cytosol to extracellular), encoded by SLC1A4. PMID 14770309, 14770310.
- alanine [extracellular] + leucine [cytosol] + Na+ [extracellular] => alanine [cytosol] + leucine [extracellular] + Na+ [cytosol]. transport of alanine and leucine (cytosol to extracellular), encoded by SLC7A5. PMID 14770309, 14770310.
- alanine [cytosol] + leucine [extracellular] + Na+ [extracellular] => alanine [extracellular] + leucine [cytosol] + Na+ [cytosol]. transport of alanine and leucine (cytosol to extracellular), no gene assigned. PMID 14770309, 14770310.
- alanine [extracellular] + Na+ [extracellular] + proline [cytosol] => alanine [cytosol] + Na+ [cytosol] + proline [extracellular]. transport of alanine and proline (cytosol to extracellular), encoded by SLC7A5. PMID 14770309, 14770310.
- alanine [cytosol] + asparagine [extracellular] + Na+ [extracellular] => alanine [extracellular] + asparagine [cytosol] + Na+ [cytosol]. transport of alanine and asparagine (cytosol to extracellular), encoded by SLC1A5. PMID 14770309, 14770310.
- alanine [extracellular] + asparagine [cytosol] + Na+ [extracellular] => alanine [cytosol] + asparagine [extracellular] + Na+ [cytosol]. transport of alanine and asparagine (cytosol to extracellular), encoded by SLC1A5. PMID 14770309, 14770310.
- alanine [cytosol] + Na+ [extracellular] + valine [extracellular] => alanine [extracellular] + Na+ [cytosol] + valine [cytosol]. transport of alanine and valine (cytosol to extracellular), encoded by SLC7A6. PMID 14770309, 14770310.
- alanine [extracellular] + Na+ [extracellular] + valine [cytosol] => alanine [cytosol] + Na+ [cytosol] + valine [extracellular]. transport of alanine and valine (cytosol to extracellular), no gene assigned. PMID 14770309, 14770310.
- alanine [cytosol] + Na+ [extracellular] + threonine [extracellular] => alanine [extracellular] + Na+ [cytosol] + threonine [cytosol]. transport of alanine and threonine (cytosol to extracellular), encoded by SLC1A5 or SLC1A4. PMID 14770309, 14770310.
- alanine [extracellular] + Na+ [extracellular] + threonine [cytosol] => alanine [cytosol] + Na+ [cytosol] + threonine [extracellular]. transport of alanine and threonine (cytosol to extracellular), encoded by SLC7A6 or SLC1A5 or SLC1A4. PMID 14770309, 14770310.
- alanine [cytosol] + lysine [extracellular] => alanine [extracellular] + lysine [cytosol]. transport of alanine and lysine (cytosol to extracellular), encoded by SLC7A9 and SLC7A6 and SLC3A1. PMID 14770309, 14770310.
- alanine [extracellular] + homoserine [cytosol] + Na+ [extracellular] => alanine [cytosol] + homoserine [extracellular] + Na+ [cytosol]. transport of alanine and homoserine (cytosol to extracellular), encoded by SLC7A5. PMID 14770309, 14770310.
- alanine [cytosol] + arginine [extracellular] => alanine [extracellular] + arginine [cytosol]. transport of alanine and arginine (cytosol to extracellular), encoded by SLC7A9 and SLC7A6 and SLC3A1. PMID 14770309, 14770310.
- alanine [extracellular] + isoleucine [cytosol] + Na+ [extracellular] => alanine [cytosol] + isoleucine [extracellular] + Na+ [cytosol]. transport of alanine and isoleucine (cytosol to extracellular), encoded by SLC7A5. PMID 14770309, 14770310.
- alanine [cytosol] + ornithine [extracellular] => alanine [extracellular] + ornithine [cytosol]. transport of alanine and ornithine (cytosol to extracellular), encoded by SLC7A9 and SLC7A6 and SLC3A1. PMID 14770309, 14770310.
- alanine [extracellular] + lysine [cytosol] + Na+ [extracellular] => alanine [cytosol] + lysine [extracellular] + Na+ [cytosol]. transport of alanine and lysine (cytosol to extracellular), encoded by SLC7A6. PMID 14770309, 14770310.
- alanine [cytosol] + histidine [extracellular] => alanine [extracellular] + histidine [cytosol]. transport of alanine and histidine (cytosol to extracellular), encoded by SLC7A9 and SLC7A6 and SLC3A1. PMID 14770309, 14770310.
- alanine [extracellular] + arginine [cytosol] + Na+ [extracellular] => alanine [cytosol] + arginine [extracellular] + Na+ [cytosol]. transport of alanine and arginine (cytosol to extracellular), encoded by SLC7A6. PMID 14770309, 14770310.
- alanine [cytosol] + citrulline [extracellular] => alanine [extracellular] + citrulline [cytosol]. transport of alanine and citrulline (cytosol to extracellular), encoded by SLC7A9 and SLC7A6 and SLC3A1. PMID 14770309, 14770310.
- alanine [extracellular] + Na+ [extracellular] + ornithine [cytosol] => alanine [cytosol] + Na+ [cytosol] + ornithine [extracellular]. transport of alanine and ornithine (cytosol to extracellular), encoded by SLC7A6. PMID 14770309, 14770310.
- alanine [cytosol] + cystine [extracellular] => alanine [extracellular] + cystine [cytosol]. Transport of L-Cystine (L-Alanine antiport) by B0, +At Transporter, encoded by SLC7A9 and SLC3A1. PMID 10958334, 19184091, 18195088, 11546643.
- alanine [extracellular] + histidine [cytosol] + Na+ [extracellular] => alanine [cytosol] + histidine [extracellular] + Na+ [cytosol]. transport of alanine and histidine (cytosol to extracellular), encoded by SLC7A6. PMID 14770309, 14770310.
- histidine [cytosol] <=> histidine [extracellular]. transport of histidine (cytosol to extracellular), encoded by (SLC7A8 and SLC3A2) or SLC7A2 or SLC7A5 or SLC36A1 or SLC7A7 or SLC7A3. PMID 14770310, 11004451, 15465786, 16082501, 17466261, 7718542, 10049700, 10072483, 10391915, 10574970, 11311135, 11389679, 11557028, 11564694, 11742812, 11827462, 12117417, 12824232, 14574404, 7690540, 9751058, 9759917, 12883891, 16288981, 1904693, 4424190, 6432599, 9868191.
- histidine [extracellular] + Na+ [extracellular] => histidine [cytosol] + Na+ [cytosol]. transport of histidine (cytosol to extracellular), encoded by SLC38A2 or SLC38A4. PMID 10823827, 12845534.
- histidine [cytosol] + lysine [extracellular] <=> histidine [extracellular] + lysine [cytosol]. transport of histidine and lysine (cytosol to extracellular), encoded by SLC7A6 or SLC7A5. PMID 14770309, 14770310.
- H+ [cytosol] + histidine [extracellular] + 2 Na+ [extracellular] => H+ [extracellular] + histidine [cytosol] + 2 Na+ [cytosol]. transport of histidine (cytosol to extracellular), encoded by SLC38A3.
- arginine [cytosol] + histidine [extracellular] <=> arginine [extracellular] + histidine [cytosol]. transport of arginine and histidine (cytosol to extracellular), encoded by SLC7A6 or SLC7A5. PMID 14770309, 14770310.
- arginine [extracellular] => arginine [cytosol]. transport of arginine (cytosol to extracellular), encoded by SLC7A2 or SLC38A4 or SLC7A1 or SLC7A3. PMID 17466261, 7718542, 10049700, 10072483, 10391915, 10574970, 11004451, 11311135, 11389679, 11557028, 11564694, 11742812, 11827462, 12117417, 12824232, 14574404, 14770310, 7690540, 9751058, 9759917, 12883891, 16288981, 1904693, 4424190, 6432599, 9868191, 15465786, 16082501.
- arginine [cytosol] + H+ [mitochondria] <=> arginine [mitochondria] + H+ [cytosol]. Arginine Mitochondrial Transport via Ornithine Carrier (EC 4.3.2.1), encoded by SLC25A15 or SLC25A2. PMID 14598172, 8132483.
- arginine [mitochondria] + H+ [inner mitochondria] + lysine [cytosol] => arginine [cytosol] + H+ [mitochondria] + lysine [mitochondria]. transport of arginine and lysine (cytosol to mitochondria), encoded by SLC25A2. PMID 14598172.
- arginine [cytosol] + lysine [extracellular] <=> arginine [extracellular] + lysine [cytosol]. transport of arginine and lysine (cytosol to extracellular), encoded by SLC7A6 or SLC7A5 or SLC3A2. PMID 14770309, 14770310.
- arginine [cytosol] + ornithine [extracellular] <=> arginine [extracellular] + ornithine [cytosol]. transport of arginine and ornithine (cytosol to extracellular), encoded by SLC7A6 or SLC7A5. PMID 14770309, 14770310.
- arginine [cytosol] + citrulline [extracellular] <=> arginine [extracellular] + citrulline [cytosol]. transport of arginine and citrulline (cytosol to extracellular), encoded by SLC7A6 or SLC7A5. PMID 14770309, 14770310.
- arginine [extracellular] + glycine [cytosol] => arginine [cytosol] + glycine [extracellular]. transport of arginine and glycine (cytosol to extracellular), encoded by SLC7A9 and SLC7A6 and SLC3A1. PMID 14770309, 14770310.
- arginine [cytosol] + glycine [extracellular] + Na+ [extracellular] => arginine [extracellular] + glycine [cytosol] + Na+ [cytosol]. transport of arginine and glycine (cytosol to extracellular), encoded by SLC7A6. PMID 14770309, 14770310.
- arginine [extracellular] + glutamine [cytosol] => arginine [cytosol] + glutamine [extracellular]. transport of arginine and glutamine (cytosol to extracellular), encoded by SLC7A9 and SLC7A6 and SLC3A1. PMID 14770309, 14770310.
- arginine [cytosol] + glutamine [extracellular] + Na+ [extracellular] => arginine [extracellular] + glutamine [cytosol] + Na+ [cytosol]. transport of arginine and glutamine (cytosol to extracellular), encoded by SLC7A6. PMID 14770309, 14770310.
- arginine [extracellular] + serine [cytosol] => arginine [cytosol] + serine [extracellular]. transport of arginine and serine (cytosol to extracellular), encoded by SLC7A9 and SLC7A6 and SLC3A1. PMID 14770309, 14770310.
- arginine [cytosol] + Na+ [extracellular] + serine [extracellular] => arginine [extracellular] + Na+ [cytosol] + serine [cytosol]. transport of arginine and serine (cytosol to extracellular), encoded by SLC7A6. PMID 14770309, 14770310.
- arginine [extracellular] + methionine [cytosol] => arginine [cytosol] + methionine [extracellular]. transport of arginine and methionine (cytosol to extracellular), encoded by SLC7A9 and SLC7A6 and SLC3A1. PMID 14770309, 14770310.
- arginine [cytosol] + methionine [extracellular] + Na+ [extracellular] => arginine [extracellular] + methionine [cytosol] + Na+ [cytosol]. transport of arginine and methionine (cytosol to extracellular), encoded by SLC7A6. PMID 14770309, 14770310.
- arginine [extracellular] + tryptophan [cytosol] => arginine [cytosol] + tryptophan [extracellular]. transport of arginine and tryptophan (cytosol to extracellular), encoded by SLC7A9 and SLC7A6 and SLC3A1. PMID 14770309, 14770310.
- arginine [cytosol] + Na+ [extracellular] + tryptophan [extracellular] => arginine [extracellular] + Na+ [cytosol] + tryptophan [cytosol]. transport of arginine and tryptophan (cytosol to extracellular), encoded by SLC7A6. PMID 14770309, 14770310.
- arginine [extracellular] + phenylalanine [cytosol] => arginine [cytosol] + phenylalanine [extracellular]. transport of arginine and phenylalanine (cytosol to extracellular), encoded by SLC7A9 and SLC7A6 and SLC3A1. PMID 14770309, 14770310.
- arginine [cytosol] + Na+ [extracellular] + phenylalanine [extracellular] => arginine [extracellular] + Na+ [cytosol] + phenylalanine [cytosol]. transport of arginine and phenylalanine (cytosol to extracellular), encoded by SLC7A6. PMID 14770309, 14770310.
- arginine [extracellular] + tyrosine [cytosol] => arginine [cytosol] + tyrosine [extracellular]. transport of arginine and tyrosine (cytosol to extracellular), encoded by SLC7A9 and SLC7A6 and SLC3A1. PMID 14770309, 14770310.
- arginine [cytosol] + Na+ [extracellular] + tyrosine [extracellular] => arginine [extracellular] + Na+ [cytosol] + tyrosine [cytosol]. transport of arginine and tyrosine (cytosol to extracellular), encoded by SLC7A6. PMID 14770309, 14770310.
- arginine [extracellular] + cysteine [cytosol] => arginine [cytosol] + cysteine [extracellular]. transport of arginine and cysteine (cytosol to extracellular), encoded by SLC7A9 and SLC7A6 and SLC3A1. PMID 14770309, 14770310.
- arginine [cytosol] + cysteine [extracellular] + Na+ [extracellular] => arginine [extracellular] + cysteine [cytosol] + Na+ [cytosol]. transport of arginine and cysteine (cytosol to extracellular), encoded by SLC7A6. PMID 14770309, 14770310.
- arginine [extracellular] + leucine [cytosol] => arginine [cytosol] + leucine [extracellular]. transport of arginine and leucine (cytosol to extracellular), encoded by SLC7A9 and SLC7A6 and SLC3A1. PMID 14770309, 14770310.
- arginine [cytosol] + leucine [extracellular] + Na+ [extracellular] => arginine [extracellular] + leucine [cytosol] + Na+ [cytosol]. transport of arginine and leucine (cytosol to extracellular), encoded by SLC7A6 or SLC7A7 or SLC3A2. PMID 14770309, 14770310.
- arginine [extracellular] + proline [cytosol] => arginine [cytosol] + proline [extracellular]. transport of arginine and proline (cytosol to extracellular), encoded by SLC7A9 and SLC7A6 and SLC3A1. PMID 14770309, 14770310.
- arginine [cytosol] + Na+ [extracellular] + proline [extracellular] => arginine [extracellular] + Na+ [cytosol] + proline [cytosol]. transport of arginine and proline (cytosol to extracellular), encoded by SLC7A6. PMID 14770309, 14770310.
- arginine [extracellular] + asparagine [cytosol] => arginine [cytosol] + asparagine [extracellular]. transport of arginine and asparagine (cytosol to extracellular), encoded by SLC7A9 and SLC7A6 and SLC3A1. PMID 14770309, 14770310.
- arginine [cytosol] + asparagine [extracellular] + Na+ [extracellular] => arginine [extracellular] + asparagine [cytosol] + Na+ [cytosol]. transport of arginine and asparagine (cytosol to extracellular), encoded by SLC7A6. PMID 14770309, 14770310.
- arginine [extracellular] + valine [cytosol] => arginine [cytosol] + valine [extracellular]. transport of arginine and valine (cytosol to extracellular), encoded by SLC7A9 and SLC7A6 and SLC3A1. PMID 14770309, 14770310.
- arginine [cytosol] + Na+ [extracellular] + valine [extracellular] => arginine [extracellular] + Na+ [cytosol] + valine [cytosol]. transport of arginine and valine (cytosol to extracellular), encoded by SLC7A6. PMID 14770309, 14770310.
- arginine [extracellular] + threonine [cytosol] => arginine [cytosol] + threonine [extracellular]. transport of arginine and threonine (cytosol to extracellular), encoded by SLC7A9 and SLC7A6 and SLC3A1. PMID 14770309, 14770310.
- arginine [cytosol] + Na+ [extracellular] + threonine [extracellular] => arginine [extracellular] + Na+ [cytosol] + threonine [cytosol]. transport of arginine and threonine (cytosol to extracellular), encoded by SLC7A6. PMID 14770309, 14770310.
- arginine [extracellular] + homoserine [cytosol] => arginine [cytosol] + homoserine [extracellular]. transport of arginine and homoserine (cytosol to extracellular), encoded by SLC7A9 and SLC7A6 and SLC3A1. PMID 14770309, 14770310.
- arginine [cytosol] + homoserine [extracellular] + Na+ [extracellular] => arginine [extracellular] + homoserine [cytosol] + Na+ [cytosol]. transport of arginine and homoserine (cytosol to extracellular), encoded by SLC7A6. PMID 14770309, 14770310.
- arginine [extracellular] + isoleucine [cytosol] => arginine [cytosol] + isoleucine [extracellular]. transport of arginine and isoleucine (cytosol to extracellular), encoded by SLC7A9 and SLC7A6 and SLC3A1. PMID 14770309, 14770310.
- arginine [cytosol] + isoleucine [extracellular] + Na+ [extracellular] => arginine [extracellular] + isoleucine [cytosol] + Na+ [cytosol]. transport of arginine and isoleucine (cytosol to extracellular), encoded by SLC7A6. PMID 14770309, 14770310.
- arginine [extracellular] + Na+ [extracellular] => arginine [cytosol] + Na+ [cytosol]. transport of arginine (cytosol to extracellular), no gene assigned.
- arginine [cytosol] + H+ [inner mitochondria] + lysine [mitochondria] => arginine [mitochondria] + H+ [mitochondria] + lysine [cytosol]. transport of arginine and lysine (cytosol to mitochondria), encoded by SLC25A2. PMID 14598172.
- arginine [mitochondria] + H+ [inner mitochondria] + ornithine [cytosol] => arginine [cytosol] + H+ [mitochondria] + ornithine [mitochondria]. transport of arginine and ornithine (cytosol to mitochondria), encoded by SLC25A15 or SLC25A2. PMID 14598172.
- arginine [cytosol] + H+ [inner mitochondria] + ornithine [mitochondria] => arginine [mitochondria] + H+ [mitochondria] + ornithine [cytosol]. transport of arginine and ornithine (cytosol to mitochondria), encoded by SLC25A15 or SLC25A2. PMID 14598172.
- arginine [mitochondria] + H+ [cytosol] + histidine [cytosol] => arginine [cytosol] + H+ [mitochondria] + histidine [mitochondria]. transport of arginine and histidine (cytosol to mitochondria), encoded by SLC25A2. PMID 14598172.
- arginine [cytosol] + H+ [inner mitochondria] + histidine [mitochondria] => arginine [mitochondria] + H+ [mitochondria] + histidine [cytosol]. transport of arginine and histidine (cytosol to mitochondria), encoded by SLC25A2. PMID 14598172.
- arginine [mitochondria] + citrulline [cytosol] + H+ [cytosol] => arginine [cytosol] + citrulline [mitochondria] + H+ [mitochondria]. transport of arginine and citrulline (cytosol to mitochondria), encoded by SLC25A2. PMID 14598172.
- arginine [cytosol] + citrulline [mitochondria] + H+ [inner mitochondria] => arginine [mitochondria] + citrulline [cytosol] + H+ [mitochondria]. transport of arginine and citrulline (cytosol to mitochondria), encoded by SLC25A2. PMID 14598172.
- citrulline [mitochondria] <=> citrulline [cytosol]. Citrulline Mitochondrial Transport via Proton Antiport (EC 3.2.1.14), encoded by SLC25A15 or SLC25A2. PMID 14598172.
- citrulline [cytosol] + ornithine [extracellular] <=> citrulline [extracellular] + ornithine [cytosol]. Amino Acid-Polyamine-Organocation (Apc) Tcdb:2.A.3.8.15, encoded by SLC7A9. PMID 14770309, 14770310.
- citrulline [cytosol] <=> citrulline [extracellular]. transport of citrulline (cytosol to extracellular), encoded by SLC7A2. PMID 14770310, 11004451, 15465786, 16082501, 17466261, 7718542, 10049700, 10072483, 10391915, 10574970, 11311135, 11389679, 11557028, 11564694, 11742812, 11827462, 12117417, 12824232, 14574404, 7690540, 9751058, 9759917, 12883891, 16288981, 1904693, 4424190, 6432599, 9868191.
- citrulline [extracellular] + H+ [extracellular] + ornithine [cytosol] => citrulline [cytosol] + H+ [cytosol] + ornithine [extracellular]. transport of citrulline and ornithine (cytosol to extracellular), no gene assigned. PMID 14770309, 14770310.
- citrulline [cytosol] + ornithine [mitochondria] => citrulline [mitochondria] + ornithine [cytosol]. Mitochondrial Carrier (Mc) Tcdb:2.A.29.19.1, encoded by SLC25A2. PMID 14770309, 14770310.
- citrulline [mitochondria] + H+ [inner mitochondria] + lysine [cytosol] => citrulline [cytosol] + H+ [mitochondria] + lysine [mitochondria]. transport of citrulline and lysine (cytosol to mitochondria), encoded by SLC25A2. PMID 14598172.
- citrulline [cytosol] + lysine [extracellular] <=> citrulline [extracellular] + lysine [cytosol]. transport of citrulline and lysine (cytosol to extracellular), encoded by SLC7A6 or SLC7A5. PMID 14770309, 14770310.
- citrulline [cytosol] + histidine [extracellular] <=> citrulline [extracellular] + histidine [cytosol]. transport of citrulline and histidine (cytosol to extracellular), encoded by SLC7A6 or SLC7A5. PMID 14770309, 14770310.
- citrulline [extracellular] + glycine [cytosol] => citrulline [cytosol] + glycine [extracellular]. transport of citrulline and glycine (cytosol to extracellular), encoded by SLC7A9 and SLC7A6 and SLC3A1. PMID 14770309, 14770310.
- alanine [extracellular] + citrulline [cytosol] + Na+ [extracellular] => alanine [cytosol] + citrulline [extracellular] + Na+ [cytosol]. transport of alanine and citrulline (cytosol to extracellular), encoded by SLC7A6. PMID 14770309, 14770310.
- citrulline [extracellular] + glutamine [cytosol] => citrulline [cytosol] + glutamine [extracellular]. transport of citrulline and glutamine (cytosol to extracellular), encoded by SLC7A9 and SLC7A6 and SLC3A1. PMID 14770309, 14770310.
- citrulline [cytosol] + glutamine [extracellular] + Na+ [extracellular] => citrulline [extracellular] + glutamine [cytosol] + Na+ [cytosol]. transport of citrulline and glutamine (cytosol to extracellular), encoded by SLC7A6. PMID 14770309, 14770310.
- citrulline [extracellular] + serine [cytosol] => citrulline [cytosol] + serine [extracellular]. transport of citrulline and serine (cytosol to extracellular), encoded by SLC7A9 and SLC7A6 and SLC3A1. PMID 14770309, 14770310.